One subsystem of EMBL GEMs Isoptericola variabilis 225, a genome-scale metabolic model of Isoptericola variabilis 225: 3 reactions and 2 genes.
The model file names no subsystems; reactions are grouped by the subsystem or pathway that their identifiers have in BiGG, VMH, KEGG or MetaCyc, so a group may be only a fragment of its pathway.

- ATP + Bicarbonate + Pyruvate -> ADP + H+ + Oxaloacetate + Phosphate in the cytosol. Pyruvate carboxylase (EC 6.4.1.1), encoded by WP_013838922.1.
- NAD+ + Dihydrolipoamide -> H+ + NADH + Lipoamide in the cytosol. Pyruvate dehydrogenase (dihydrolipoamide dehydrogenase) reversible (EC 1.8.1.4), encoded by WP_013839250.1.
- 2-Oxoglutarate + H+ + Lipoamide <-> CO2 + S Succinyldihydrolipoamide in the cytosol. Oxoglutarate dehydrogenase (lipoamide) (EC 1.2.4.2), no gene assigned.

Genes: WP_013838922.1, WP_013839250.1

Subsystem: TCA cycle